Pathway: Cobalamin transport and metabolism - Marinobacter sp. BSs20148
KEGG pathway mbs04980
Organism: Marinobacter sp. BSs20148 (Prokaryotes > Bacteria > other Gammaproteobacteria > Marinobacter)
The steps and any description are KEGG's general ones. This genome's genes are matched to them by orthology.
Class: Organismal Systems > Digestive system

## Interactions and regulation (reference wiring, genes placed by orthology)
Key: -> activation, -| inhibition, => induced expression, =| repressed expression, --- binding, -+- dissociation, ..> indirect effect, -/- lost interaction, ... state change.
yvqK -> Cob(II)alamin (binding/association)

## Genes
yvqK (MRBBS_1474): Cob(I)yrinic acid a,c-diamide adenosyltransferase [K00798; EC 2.5.1.17]
metH (MRBBS_2098): Methionine synthase [K00548; EC 2.1.1.13]
